# Cardiolipin Biosynthesis CL(20:2(11Z,14Z)/16:0/16:1(9Z)/22:6(4Z,7Z,10Z,13Z,16Z,19Z)) (SMP0661184)

Organism: Rattus norvegicus
Category: Metabolite Pathway / Metabolic
Propagated by homology from SMP022

## Summary
Cardiolipin (CL) is an important component of the inner mitochondrial membrane where it constitutes about 20% of the total lipid composition. It is essential for the optimal function of numerous enzymes that are involved in mitochondrial energy metabolism (Wikipedia). Cardiolipin biosynthesis occurs mainly in the mitochondria, but there also exists an alternative synthesis route for CDP-diacylglycerol that takes place in the endoplasmic reticulum. This second route may supplement this pathway. All membrane-localized enzymes are coloured dark green in the image. First, dihydroxyacetone phosphate (or glycerone phosphate) from glycolysis is used by the cytosolic enzyme glycerol-3-phosphate dehydrogenase [NAD(+)] to synthesize sn-glycerol 3-phosphate. Second, the mitochondrial outer membrane enzyme glycerol-3-phosphate acyltransferase esterifies an acyl-group to the sn-1 position of sn-glycerol 3-phosphate to form 1-acyl-sn-glycerol 3-phosphate (lysophosphatidic acid or LPA). Third, the enzyme 1-acyl-sn-glycerol-3-phosphate acyltransferase converts LPA into phosphatidic acid (PA or 1,2-diacyl-sn-glycerol 3-phosphate) by esterifying an acyl-group to the sn-2 position of the glycerol backbone. PA is then transferred to the inner mitochondrial membrane to continue cardiolipin synthesis. Fourth, magnesium-dependent phosphatidate cytidylyltransferase catalyzes the conversion of PA into CDP-diacylglycerol. Fifth, CDP-diacylglycerol--glycerol-3-phosphate 3-phosphatidyltransferase synthesizes phosphatidylglycerophosphate (PGP). Sixth, phosphatidylglycerophosphatase and protein-tyrosine phosphatase dephosphorylates PGP to form phosphatidylglycerol (PG). Last, cardiolipin synthase catalyzes the synthesis of cardiolipin by transferring a phosphatidyl group from a second CDP-diacylglycerol to PG. It requires a divalent metal cation cofactor.

## References
PMID 15057822, PMID 22673903, PMID 15489334, PMID 15632090